Generic genome-scale metabolic model of Homo sapiens (jyryu3161/troppo): Pyruvate metabolism
Organism: Homo sapiens
25 reactions and 42 genes.

1. HMR_1568, EC 1.2.1.4, 1.2.1.5
   acetaldehyde + H2O + NAD+ → acetate + 2 H+ + NADH  (cytosol)
   Genes: ALDH3B1 or ALDH3A1 or ALDH3B2 or ALDH1A3
   Evidence: PMID 11790142, 2060039, 2549038, 4387261, 8155713, 8328987

2. HMR_4087, EC 1.1.1.38, 1.1.1.39
   malate + NAD+ → CO2 + NADH + pyruvate  (mitochondria)
   Genes: ME2 or ME3
   Evidence: PMID 15989682, 16171388, 4407365, 4778267, 7757881, 8106447

3. HMR_4280, EC 1.1.1.27
   H+ + NADH + pyruvate ⇌ L-lactate + NAD+  (mitochondria)
   Genes: LDHB or LDHA or UEVLD or LDHC or LDHAL6A or LDHAL6B
   Evidence: PMID 12042361, 17045662, 7449128, 9927705, 18253497

4. HMR_4089, EC 1.1.1.38, 1.1.1.40
   malate + NADP+ → CO2 + NADPH + pyruvate  (cytosol)
   Genes: RWDD2A or ME1
   Evidence: PMID 15989682, 16171388, 1935931, 4407365, 4778267, 7757881, 8106447

5. HMR_8512, EC 1.1.2.4
   D-lactate + NAD+ ⇌ H+ + NADH + pyruvate  (cytosol)
   Genes: LDHD

6. HMR_4091, EC 1.1.1.38, 1.1.1.40
   malate + NADP+ → CO2 + NADPH + pyruvate  (mitochondria)
   Genes: ME2 or ME3
   Evidence: PMID 15989682, 16171388, 1935931, 4407365, 4778267, 7757881, 8106447

7. HMR_4193, EC 2.7.1.40
   CDP + H+ + PEP → CTP + pyruvate  (cytosol)
   Genes: PKM or PKLR
   Evidence: PMID 1009117, 7154942

8. HMR_8506, EC 1.2.1.3
   H2O + lactaldehyde + NAD+ → 2 H+ + L-lactate + NADH  (mitochondria)
   Genes: ALDH3A2 or ALDH2 or ALDH1B1 or ALDH9A1 or ALDH7A1

9. HMR_8511, EC 3.1.2.6
   (R)-S-lactoylglutathione + H2O → D-lactate + GSH + H+  (mitochondria)
   Genes: HAGH or HAGHL

10. HMR_8516
   DHAP → methylglyoxal + Pi  (cytosol)
   Genes: AUH

11. HMR_3853, EC 4.4.1.5
   GSH + methylglyoxal → (R)-S-lactoylglutathione  (cytosol)
   Genes: GLO1 or GLOD4

12. HMR_3857, EC 3.1.2.6
   (R)-S-lactoylglutathione + H2O → D-lactate + GSH + H+  (cytosol)
   Genes: HAGH or HAGHL

13. (R)-Lactate:Ferricytochrome-C 2-Oxidoreductase (HMR_3859), EC 1.1.2.4
   D-lactate [cytosol] + 2 ferricytochrome C [mitochondria] → 2 ferrocytochrome C [mitochondria] + 2 H+ [cytosol] + pyruvate [cytosol]
   Genes: LDHD or CYB5D1

14. HMR_8502, EC 1.1.1.1
   (R)-S-lactoylglutathione + H+ + NADH ⇌ D-lactaldehyde + GSH + NAD+  (cytosol)
   Genes: ADHFE1 or ADH6 or ADH1A or ADH7 or ADH1B or ADH5 or ADH4 or ADH1C

15. HMR_8504, EC 1.2.1.3
   D-lactaldehyde + H2O + NAD+ → D-lactate + 2 H+ + NADH  (cytosol)
   Genes: ALDH3A2 or ALDH2 or ALDH1B1 or ALDH9A1 or ALDH7A1

16. HMR_8509, EC 1.1.1.21, 1.1.1.2
   D-lactaldehyde + H+ + NADPH → NADP+ + propane-1,2-diol  (cytosol)
   Genes: AKR7A2 or AKR1B1 or AKR1A1

17. HMR_8507
   NAD+ + propane-1,2-diol → D-lactaldehyde + H+ + NADH  (cytosol)
   Genes: ADHFE1 or ADH6 or PTGR3 or ADH1A or ADH7 or ADH1B or ADH5 or ADH4 or ADH1C

18. HMR_8508
   NAD+ + propane-1,2-diol → H+ + lactaldehyde + NADH  (cytosol)
   Genes: ADHFE1 or ADH6 or PTGR3 or ADH1A or ADH7 or ADH1B or ADH5 or ADH4 or ADH1C

19. Propane-1, 2-Diol:NAD+ 1-Oxidoreductase (HMR_3855), EC 1.1.1.21
   H+ + lactaldehyde + NADPH → NADP+ + propane-1,2-diol  (cytosol)
   Genes: AKR1B1 or AKR1B10

20. HMR_8503, EC 1.2.1.4, 1.2.1.5
   H2O + lactaldehyde + NAD+ → 2 H+ + L-lactate + NADH  (cytosol)
   Genes: ALDH3B1 or ALDH3A2 or ALDH3A1 or ALDH3B2 or ALDH9A1 or ALDH7A1 or ALDH1A3

21. HMR_8514, EC 1.1.2.4
   2 ferricytochrome C [mitochondria] + L-lactate [cytosol] → 2 ferrocytochrome C [mitochondria] + 2 H+ [cytosol] + pyruvate [cytosol]
   Genes: LDHD or CYB5D1

22. HMR_3854, EC 1.1.1.21
   H+ + methylglyoxal + NADH → lactaldehyde + NAD+  (cytosol)
   Genes: AKR1B1 or AKR1B10

23. HMR_8497, EC 1.1.1.21, 1.1.1.2
   H+ + methylglyoxal + NADPH → hydroxyacetone + NADP+  (cytosol)
   Genes: AKR7A2 or AKR1B1 or AKR1A1

24. HMR_8500, EC 1.1.1.21, 1.1.1.2
   H+ + hydroxyacetone + NADPH → NADP+ + propane-1,2-diol  (cytosol)
   Genes: AKR7A2 or AKR1B1 or AKR1A1

25. HMR_8501, EC 1.1.1.79, 1.1.1.81
   H+ + methylglyoxal + NADPH → D-lactaldehyde + NADP+  (cytosol)
   Genes: GRHPR